Thiamine metabolism in an organism or community that the file does not name
Subsystem of SRR9222463.asm1 (Gibbons-Lab/2021_microbiome_course_data), a genome-scale metabolic model of an organism or community that the file does not name. It holds 3 reactions and 1 gene.
The model file names no subsystems; reactions are grouped by the subsystem or pathway that their identifiers have in BiGG, VMH, KEGG or MetaCyc, so a group may be only a fragment of its pathway.

- H2O + Thiamin monophosphate → Phosphate + Thiamin in the cytosol. Thiamin phosphatase (EC 3.1.3.2), no gene assigned.
- ATP + Thiamin → AMP + H+ + Thiamine diphosphate in the cytosol. Thiamine diphosphokinase (EC 2.7.6.2), encoded by k79_96_27.
- H2O + Thiamin → 4-Amino-5-hydroxymethyl-2-methylpyrimidine + 4-Methyl-5-(2-hydroxyethyl)-thiazole + H+ in the cytosol. Thiaminase (EC 3.5.99.2), no gene assigned.